Phosphatidylcholine Biosynthesis PC(24:0/18:4(6Z,9Z,12Z,15Z)) (SMP0131320, PW132988)

Organism: Mus musculus
Category: Metabolite Pathway / Metabolic
Propagated by homology from PW015880

Description
Phosphatidylcholines (PC) are a class of phospholipids that incorporate a phosphocholine headgroup into a diacylglycerol backbone. They are the most abundant phospholipid in eukaryotic cell membranes and has both structural and signalling roles. In eukaryotes, there exist two phosphatidylcholine biosynthesis pathways: the Kennedy pathway and the methylation pathway. The Kennedy pathway begins with the direct phosphorylation of free choline into phosphocholine followed by conversion into CDP-choline and subsequently phosphatidylcholine. It is the major synthesis route in animals. The methylation pathway involves the 3 successive methylations of phosphatidylethanolamine to form phosphatidylcholine. The first reaction of the Kennedy pathway involves the cytosol-localized enzyme choline/ethanolamine kinase catalyzing the conversion of choline into phosphocholine. Second, choline-phosphate cytidylyltransferase, localized to the endoplasmic reticulum membrane, catalyzes the conversion of phosphocholine to CDP-choline. Last, choline/ethanolaminephosphotransferase catalyzes phosphatidylcholine biosynthesis from CDP-choline. It requires either magnesium or manganese ions as cofactors. A parallel Kennedy pathway forms phosphatidylethanolamine from ethanolamine - the only difference being a different enzyme, ethanolamine-phosphate cytidylyltransferase, catalyzing the second step. Phosphatidylethanolamine is also synthesized from phosphatidylserine in the mitochondrial membrane by phosphatidylserine decarboxylase. Phosphatidylethanolamine funnels into the methylation pathway in which phosphatidylethanolamine N-methyltransferase (PEMT) then catalyzes three sequential N-methylation steps to convert phosphatidylethanolamine to phosphatidylcholine. PEMT uses S-adenosyl-L-methionine as a methyl donor.

Proteins
Ethanolamine-phosphate cytidylyltransferase (Pcyt2, Q922E4); Phosphatidylethanolamine N-methyltransferase (Pemt, Q61907); Phosphatidylethanolamine N-methyltransferase (Pemt, Q8R0I1); Choline-phosphate cytidylyltransferase; Choline/ethanolamine kinase; Choline/EthanolaminePhosphoTransferase

Genes in the diagram
Chka, Cept1

Metabolites
Adenosine diphosphate; Adenosine triphosphate; Carbon dioxide; CDP-Choline; CDP-ethanolamine; Choline; Cytidine monophosphate; Cytidine triphosphate; DG(24:0/18:4(6Z,9Z,12Z,15Z)/0:0); Ethanolamine; Hydrogen Ion; O-Phosphoethanolamine; PC(24:0/18:4(6Z,9Z,12Z,15Z)); PE(24:0/18:4(6Z,9Z,12Z,15Z)); PE-NMe(24:0/18:4(6Z,9Z,12Z,15Z)); PE-NMe2(24:0/18:4(6Z,9Z,12Z,15Z)); Phosphorylcholine; PS(24:0/18:4(6Z,9Z,12Z,15Z)); Pyrophosphate; S-Adenosylhomocysteine; S-Adenosylmethionine

Reactions among these elements
1. Ethanolamine + Adenosine triphosphate => O-Phosphoethanolamine + Adenosine diphosphate + Hydrogen Ion; catalysed by Choline/ethanolamine kinase (Chka)
2. Cytidine triphosphate + O-Phosphoethanolamine => Pyrophosphate + CDP-ethanolamine; catalysed by Ethanolamine-phosphate cytidylyltransferase (Pcyt2)
3. CDP-ethanolamine + DG(24:0/18:4(6Z,9Z,12Z,15Z)/0:0) => Cytidine monophosphate + PE(24:0/18:4(6Z,9Z,12Z,15Z)); catalysed by Choline/ethanolaminephosphotransferase
4. S-Adenosylmethionine + PE(24:0/18:4(6Z,9Z,12Z,15Z)) => S-Adenosylhomocysteine + PE-NMe(24:0/18:4(6Z,9Z,12Z,15Z)); catalysed by Phosphatidylethanolamine N-methyltransferase
5. PE-NMe(24:0/18:4(6Z,9Z,12Z,15Z)) + S-Adenosylmethionine => PE-NMe2(24:0/18:4(6Z,9Z,12Z,15Z)) + S-Adenosylhomocysteine; catalysed by Phosphatidylethanolamine N-methyltransferase
6. S-Adenosylmethionine + PE-NMe2(24:0/18:4(6Z,9Z,12Z,15Z)) => S-Adenosylhomocysteine + PC(24:0/18:4(6Z,9Z,12Z,15Z)); catalysed by Phosphatidylethanolamine N-methyltransferase
7. Choline + Adenosine triphosphate => Phosphorylcholine + Adenosine diphosphate; catalysed by Choline/ethanolamine kinase (Chka)
8. Phosphorylcholine + Cytidine triphosphate + Hydrogen Ion => CDP-Choline + Pyrophosphate; catalysed by Choline-phosphate cytidylyltransferase (Pcyt1a)
9. CDP-Choline + DG(24:0/18:4(6Z,9Z,12Z,15Z)/0:0) => Cytidine monophosphate + Hydrogen Ion + PC(24:0/18:4(6Z,9Z,12Z,15Z)); catalysed by Choline/ethanolaminephosphotransferase
10. PS(24:0/18:4(6Z,9Z,12Z,15Z)) => PE(24:0/18:4(6Z,9Z,12Z,15Z)) + Carbon dioxide; catalysed by Phosphatidylserine decarboxylase

References
PMID 8307580, PMID 7918629, PMID 9148929, PMID 15489334, PMID 21183079, PMID 9714798, PMID 10706593, PMID 19468303